# DNA replication - Alteromonas mediterranea MED64
KEGG pathway amag03030
Organism: Alteromonas mediterranea MED64 (Prokaryotes > Bacteria > other Gammaproteobacteria > Alteromonas)
Genes are placed on KEGG's reference pathway by orthology. The organism may not use every step.
Class: Genetic Information Processing > Replication and repair

Genes
- I533_05465: DNA polymerase III epsilon subunit-like 3'-5' exonuclease [K02342; EC 2.7.7.7]
- I533_08180: DNA polymerase III subunit epsilon [K02342; EC 2.7.7.7]
- I533_16340: DNA polymerase [K02342; EC 2.7.7.7]
- I533_18435: DNA polymerase III subunit epsilon [K02342; EC 2.7.7.7]
- I533_04630: DNA polymerase III subunit alpha [K02337; EC 2.7.7.7]
- I533_12385: DNA polymerase III subunits gamma and tau [K02343; EC 2.7.7.7]
- I533_08355: DNA polymerase III subunit delta [K02341; EC 2.7.7.7]
- I533_09030: DNA polymerase III subunit delta [K02340; EC 2.7.7.7]
- I533_15065: DNA polymerase III subunit chi [K02339; EC 2.7.7.7]
- I533_00010: DNA polymerase III subunit beta [K02338; EC 2.7.7.7]
- I533_17735: replicative DNA helicase [K02314; EC 5.6.2.3]
- I533_03340: DNA primase [K02316; EC 2.7.7.101]
- I533_01060: single-strand binding protein [K03111]
- I533_05665: single-stranded DNA-binding protein [K03111]
- rnhA (I533_08175): ribonuclease H [K03469; EC 3.1.26.4]
- I533_04625: ribonuclease HII [K03470; EC 3.1.26.4]
- I533_00070: DNA polymerase I [K02335; EC 2.7.7.7]
- I533_09360: NAD-dependent DNA ligase [K01972; EC 6.5.1.2]
